One subsystem of AGORA2 Klebsiella pneumoniae 361 1301, a genome-scale metabolic model of Klebsiella pneumoniae 361 1301, version 2.01: 48 reactions and 104 genes.
Reactions are grouped by the subsystem they have in other AGORA2 strains.

1. 1-Pyrroline-4-hydroxy-2-carboxylate aminohydrolase (decyclizing), EC 3.5.4.22
   1-Pyrroline-4-hydroxy-2-carboxylate + H2O + H+ ⇌ 2,5-Dioxopentanoate + Ammonium  (cytoplasm)
   Genes: WP_004152032.1 or J050_RS09695

2. trans-4-Hydroxy-L-proline 2-epimerase, EC 5.1.1.8
   trans-4-hydroxy-L-proline ⇌ cis-4-Hydroxy-D-proline  (cytoplasm)
   Genes: WP_002912648.1

3. 5-deoxyadenosine nuclosidase
   5-Deoxyadenosine + H2O → 5-deoxyribose + Adenine  (cytoplasm)

4. acetylglutamate kinase, EC 2.7.2.8
   N-acetyl-L-glutamate(2-) + ATP → N-acetyl-L-gamma-glutamyl phosphate(3-) + ADP  (cytoplasm)
   Genes: WP_002883014.1 or J050_RS13375 or WP_002883014.1 or J050_RS13375

5. N-acetylornithine carbamoyltransferase, EC 2.1.3.9
   N(2)-acetyl-L-ornithine + Carbamoyl phosphate → N-Acetyl-L-citrulline + phosphate  (cytoplasm)
   Genes: WP_002913734.1 or J050_RS07255 or WP_002893603.1 or WP_002916513.1 or WP_002895753.1 or WP_002893604.1 or J050_RS23390 or WP_002895757.1

6. Trans-aconitate methyltransferase, EC 2.1.1.144
   trans-Aconitate + S-Adenosyl-L-methionine → E-3-carboxy-2-pentenedioate 6-methyl ester + S-Adenosyl-L-homocysteine  (cytoplasm)
   Genes: J050_RS16595 or WP_004151628.1

7. S-Adenosyl-L-methionine:[myelin-basic-protein]-arginine N-omega methyltransferase
   S-Adenosyl-L-methionine + [Myeline basic protein] L-arginine ⇌ S-Adenosyl-L-homocysteine + H+ + [Myeline basic protein] N(omega)-methyl-L-arginine  (cytoplasm)
   Genes: WP_004151753.1 or WP_002894756.1

8. acetylornithine transaminase, EC 2.6.1.11
   N(2)-acetyl-L-ornithine + 2-Oxoglutarate ⇌ 2-acetamido-5-oxopentanoate + L-glutamate  (cytoplasm)
   Genes: J050_RS06055 or WP_004151572.1

9. glutamate 5-kinase, EC 2.7.2.11
   ATP + L-glutamate → ADP + L-Glutamate 5-phosphate  (cytoplasm)
   Genes: WP_004144574.1 or J050_RS13145 or J050_RS18855 or WP_002915859.1

10. Glutamate-5-semialdehyde dehydrogenase, reversible, EC 1.2.1.41
   L-Glutamate 5-phosphate + H+ + NADPH ⇌ L-Glutamate 5-semialdehyde + NADP+ + phosphate  (cytoplasm)
   Genes: J050_RS13140

11. Adenosylmethionine Decarboxylase, EC 4.1.1.50
   S-Adenosyl-L-methionine + H+ → S-Adenosylmethioninamine + CO2  (cytoplasm)
   Genes: J050_RS01610

12. allophanate hydrolase, EC 3.5.1.54
   Allophanate + H2O + 3 H+ → 2 CO2 + 2 Ammonium  (cytoplasm)
   Genes: J050_RS23820 and J050_RS23825

13. amidase, EC 3.5.1.4
   4-Guanidinobutanamide + H2O → 4-Guanidinobutanoate + Ammonium  (cytoplasm)
   Genes: J050_RS04495 or J050_RS05750

14. 4-Guanidinobutanoate amidinohydrolase
   4-Guanidinobutanoate + H2O ⇌ 4-Aminobutanoate + Urea  (cytoplasm)
   Genes: J050_RS05610 or WP_002894156.1 or J050_RS06085 or WP_002920241.1 or J050_RS17500

15. L-Arginine:glycine amidinotransferase
   4-Aminobutanoate + L-arginine ⇌ 4-Guanidinobutanoate + Ornithine  (cytoplasm)
   Genes: WP_002913732.1 or J050_RS07250 or WP_002887897.1 or J050_RS12045 or J050_RS13345

16. urease, EC 3.5.1.5
   H2O + 2 H+ + Urea → CO2 + 2 Ammonium  (cytoplasm)
   Genes: (J050_RS13775 and J050_RS13780 and J050_RS13785) or (J050_RS13770 and (J050_RS13790 or WP_002916869.1) and (J050_RS13765 or WP_004150924.1) and (WP_002916877.1 or J050_RS13760))

17. amidase, EC 3.5.1.4
   H2O + 2-Phenylacetamide → Ammonium + phenylacetate  (cytoplasm)
   Genes: J050_RS05750 or J050_RS04495

18. amidase, EC 3.5.1.4
   Acetamide + H2O → Acetate + Ammonium  (cytoplasm)
   Genes: J050_RS04495 or J050_RS05750

19. amidase, EC 3.5.1.4
   Acrylamide + H2O → acrylate + Ammonium  (cytoplasm)
   Genes: J050_RS05750 or J050_RS04495

20. arginine decarboxylase, EC 4.1.1.19
   L-arginine + H+ → agmatinium(2+) + CO2  (cytoplasm)
   Genes: J050_RS23485 or WP_002916576.1

21. agmatinase, EC 3.5.3.11
   agmatinium(2+) + H2O → Putrescine + Urea  (cytoplasm)
   Genes: WP_004151024.1 or J050_RS23480 or WP_002916572.1

22. Spermidine:putrescine 4-aminobutyltransferase
   Putrescine + Spermidine ⇌ trimethylenediaminium + Homospermidine  (cytoplasm)
   Genes: J050_RS13300

23. Putrescine:putrescine 4-aminobutyltransferase (ammonia-forming)
   2 Putrescine ⇌ Homospermidine + Ammonium  (cytoplasm)
   Genes: J050_RS13300

24. Putrescine Transaminase, EC 2.6.1.29
   2-Oxoglutarate + Putrescine → 4-Aminobutanal + L-glutamate  (cytoplasm)
   Genes: WP_004174227.1 or J050_RS0126745

25. Arginine racemase
   L-arginine ⇌ D-arginine  (cytoplasm)
   Genes: J050_RS18965 or J050_RS19545

26. Arginine succinyltransferase, EC 2.3.1.109
   L-arginine + Succinyl-CoA → CoA + H+ + N2-Succinyl-L-arginine  (cytoplasm)
   Genes: J050_RS24595 or WP_002901491.1 or WP_002902981.1 or J050_RS03175

27. Succinylarginine dihydrolase, EC 2.6.1.69
   2 H2O + 2 H+ + N2-Succinyl-L-arginine → CO2 + 2 Ammonium + N2-Succinyl-L-ornithine  (cytoplasm)
   Genes: J050_RS03185 or WP_002901534.1 or J050_RS24605 or WP_002903055.1

28. Succinylornithine transaminase, EC 2.6.1.81
   2-Oxoglutarate + N2-Succinyl-L-ornithine → L-glutamate + N2-Succinyl-L-glutamate 5-semialdehyde  (cytoplasm)
   Genes: J050_RS03170 or J050_RS24590

29. Succinylglutamic semialdehyde dehydrogenase, EC 1.2.1.71
   H2O + NAD+ + N2-Succinyl-L-glutamate 5-semialdehyde → 2 H+ + NADH + N2-Succinyl-L-glutamate  (cytoplasm)
   Genes: J050_RS24600 or J050_RS03180

30. Succinylglutamate desuccinylase, EC 3.5.1.96
   H2O + N2-Succinyl-L-glutamate → L-glutamate + Succinate  (cytoplasm)
   Genes: J050_RS24610 or J050_RS03190 or WP_002903056.1 or WP_002901538.1 or J050_RS03190 or J050_RS24610 or WP_002901538.1 or WP_002903056.1

31. Creatinine iminohydrolase
   creatinine + H2O + H+ ⇌ N-Methylhydantoin + Ammonium  (cytoplasm)
   Genes: WP_002912441.1 or J050_RS03460 or WP_002901778.1

32. L-Erythro-4-Hydroxyglutamate:2-Oxoglutarate Aminotransferase, EC 2.6.1.1
   2-Oxoglutarate + erythro-4-hydroxy-L-glutamate(1-) → 4-hydroxy-2-oxoglutarate(2-) + L-glutamate  (cytoplasm)
   Genes: J050_RS24315 or J050_RS10300 or J050_RS06830 or J050_RS06835 or J050_RS09330

33. 2-dehydro-3-deoxy-phosphogluconate aldolase, EC 4.1.2.14
   4-hydroxy-2-oxoglutarate(2-) ⇌ glyoxylate + Pyruvate  (cytoplasm)
   Genes: ((J050_RS18480 or J050_RS25185) and J050_RS18480) or J050_RS25185 or J050_RS18480

34. gamma-glutamyl-gamma aminobutyric acid dehydrogenase, EC 1.2.1.-
   gamma-glutamyl-gamma-butyraldehyde + H2O + NADP+ ⇌ gamma-glutamyl-gamma aminobutyric acid + 2 H+ + NADPH  (cytoplasm)
   Genes: J050_RS22605 or J050_RS21655 or J050_RS06325 or WP_004884666.1 or WP_002920570.1 or WP_002913227.1

35. Gamma-glutamyl-gamma aminobutyric acid dehydrogenase, NAD, EC 1.2.1.-
   gamma-glutamyl-gamma-butyraldehyde + H2O + NAD+ ⇌ gamma-glutamyl-gamma aminobutyric acid + 2 H+ + NADH  (cytoplasm)
   Genes: J050_RS22605 or J050_RS06325 or WP_002920570.1 or WP_002913227.1 or WP_004884666.1 or J050_RS21655

36. methylthioadenosine nucleosidase, EC 3.2.2.16
   5-Methylthioadenosine + H2O → 5-Methylthio-D-ribose + Adenine  (cytoplasm)
   Genes: J050_RS08055 and J050_RS08055

37. 5-methylthioribose kinase, EC 2.7.1.100
   5-Methylthio-D-ribose + ATP → 5-Methylthio-5-deoxy-D-ribose 1-phosphate + ADP + H+  (cytoplasm)
   Genes: J050_RS05580 or WP_004198308.1

38. 5-Methylthioribose-1-Phosphate Isomerase, EC 5.3.1.23
   5-Methylthio-5-deoxy-D-ribose 1-phosphate ⇌ 5-Methylthio-5-deoxy-D-ribulose 1-phosphate  (cytoplasm)
   Genes: J050_RS05585

39. 5-Methylthio-5-Deoxy-D-Ribulose 1-Phosphate Dehydratase, EC 4.2.1.109
   5-Methylthio-5-deoxy-D-ribulose 1-phosphate → 2,3-diketo-5-methylthio-1-phosphopentane + H2O  (cytoplasm)
   Genes: J050_RS05625

40. L-ProlineNADP+ 5-oxidoreductase, EC 1.5.1.2
   NADP+ + L-proline ⇌ 1-Pyrroline-5-carboxylate + 2 H+ + NADPH  (cytoplasm)
   Genes: WP_002890227.1 or J050_RS09890

41. L-ProlineNAD+ 5-Oxidoreductase, EC 1.5.1.2, 1.5.99.8
   NAD+ + L-proline → 1-Pyrroline-5-carboxylate + 2 H+ + NADH  (cytoplasm)
   Genes: J050_RS09890 or WP_002890227.1

42. Proline Dehydrogenase, EC 1.5.-.-, 1.5.99.8
   FAD + L-proline → 1-Pyrroline-5-carboxylate + FADH2 + H+  (cytoplasm)
   Genes: J050_RS00065

43. Proline dehydrogenase (trans-4-Hydroxy-L-proline), EC 1.5.99.8
   trans-4-hydroxy-L-proline + FAD ⇌ L-1-Pyrroline-3-hydroxy-5-carboxylate + FADH2 + H+  (cytoplasm)
   Genes: J050_RS00065

44. trans-L-3-Hydroxyproline hydro-lyase
   trans-L-3-Hydroxyproline ⇌ 1-pyrroline-2-carboxylate + H2O  (cytoplasm)
   Genes: WP_020805255.1

45. Glutathionylspermidine amidase, EC 3.5.1.78
   Glutathionylspermidine + H2O → Reduced glutathione + Spermidine  (cytoplasm)
   Genes: J050_RS14050 or J050_RS22375

46. Glutathionylspermidine synthetase, EC 6.3.1.8
   ATP + Reduced glutathione + Spermidine → ADP + Glutathionylspermidine + H+ + phosphate  (cytoplasm)
   Genes: J050_RS14050

47. Spermidine acetyltransferase, EC 2.3.1.57
   Acetyl-CoA + Spermidine → N(1)-acetylspermidinium(2+) + CoA + H+  (cytoplasm)
   Genes: J050_RS16965 or WP_002903719.1

48. Spermidine acetyltransferase (N8), EC 2.3.1.57, 2.6.1.29
   Acetyl-CoA + Spermidine → CoA + H+ + N(8)-acetylspermidinium(2+)  (cytoplasm)
   Genes: J050_RS16965 or WP_002903719.1

Subsystem: Arginine and proline metabolism